One subsystem of Arabidopsis_CoreModel (ankueken/SCC), a genome-scale metabolic model of Arabidopsis thaliana: 6 reactions and 4 genes.

- Aspartate [chloroplast] + Inosine 5-phosphate [chloroplast] + Guanosine triphosphate [chloroplast] + Enzyme_GPR_31 => Enzyme_GPR_31_complex. Adenylo-SCA synthase_k1 (EC 6.3.4.4), encoded by 2*(ADSS [AT3G57610]).
- Enzyme_GPR_31_complex => Aspartate [chloroplast] + Inosine 5-phosphate [chloroplast] + Guanosine triphosphate [chloroplast] + Enzyme_GPR_31. Adenylo-SCA synthase_k1 (EC 6.3.4.4), encoded by 2*(ADSS [AT3G57610]).
- Enzyme_GPR_31_complex => H+, proton [chloroplast] + Orthophosphate [chloroplast] + N6-(1,2-Dicarboxyethyl)-AMP [chloroplast] + Guanosine diphosphate [chloroplast] + Enzyme_GPR_31. Adenylo-SCA synthase_k2 (EC 6.3.4.4), encoded by 2*(ADSS [AT3G57610]).
- N6-(1,2-Dicarboxyethyl)-AMP [chloroplast] + Enzyme_GPR_197 => Enzyme_GPR_197_complex. Adenylo-SCA lyase_k1 (EC 4.3.2.2), encoded by AT4G18440 or AT1G36280.
- Enzyme_GPR_197_complex => N6-(1,2-Dicarboxyethyl)-AMP [chloroplast] + Enzyme_GPR_197. Adenylo-SCA lyase_k1 (EC 4.3.2.2), encoded by AT4G18440 or AT1G36280.
- Enzyme_GPR_197_complex => Adenosine 5-phosphate [chloroplast] + Fumarate [chloroplast] + Enzyme_GPR_197. Adenylo-SCA lyase_k2 (EC 4.3.2.2), encoded by AT4G18440 or AT1G36280.

Genes: 2*, ADSS, AT4G18440, AT1G36280

Subsystem: AMP synthesis